Arachidonic acid metabolism in Homo sapiens
Subsystem of Recon3_3 (opencobra/COBRA.papers), a genome-scale metabolic model of Homo sapiens. It holds 111 reactions and 54 genes.
The model file names no subsystems; reactions are grouped by the subsystem or pathway that their identifiers have in BiGG, VMH, KEGG or MetaCyc, so a group may be only a fragment of its pathway.

1. Microsomal Epoxide Hydrolase, EC 3.3.2.9
   Water + 5(S),6(S)-Epoxy-15(R)-Hydroxyeicosatetraenoate <-> 15-Epi-Lipoxin A4  (cytosol)
   Genes: EPHX2
   Evidence: PMID 11323741, 9870464

2. Microsomal Epoxide Hydrolase, EC 3.3.2.9
   Water + 5(S),6(S)-Epoxy-15(R)-Hydroxyeicosatetraenoate <-> 15-Epi-Lipoxin A4  (peroxisome)
   Genes: EPHX2
   Evidence: PMID 11323741, 9870464

3. RE1954, EC 3.1.4.37
   Proton + Nicotinamide Adenine Dinucleotide Phosphate - Reduced + 15-Oxo-Lipoxin A4 <-> Nicotinamide Adenine Dinucleotide Phosphate + 13,14-Dihydro-15-Oxo-Lipoxin A4  (cytosol)
   Evidence: PMID 10837478

4. Microsomal Epoxide Hydrolase, EC 3.3.2.9
   Water + 5(S),6(S)-Epoxy-15(R)-Hydroxyeicosatetraenoate <-> 15-Epi-Lipoxin B4  (cytosol)
   Genes: EPHX2
   Evidence: PMID 11323741, 9870464

5. Microsomal Epoxide Hydrolase, EC 3.3.2.9
   Water + 5(S),6(S)-Epoxy-15(R)-Hydroxyeicosatetraenoate <-> 15-Epi-Lipoxin B4  (peroxisome)
   Genes: EPHX2
   Evidence: PMID 11323741, 9870464

6. Arachidonate 5-Lipoxygenase, EC 1.13.11.34
   Oxygen + 15R-Hydroxy-5Z,8Z,11Z,13E-Eicosatetraenoic Acid -> Water + 5(S),6(S)-Epoxy-15(R)-Hydroxyeicosatetraenoate  (nucleus)
   Genes: ALOX5
   Evidence: PMID 11323741, 9870464

7. Arachidonate 5-Lipoxygenase, EC 1.13.11.34
   Oxygen + 15R-Hydroxy-5Z,8Z,11Z,13E-Eicosatetraenoic Acid -> Water + 5(S),6(S)-Epoxy-15(R)-Hydroxyeicosatetraenoate  (endoplasmic reticulum)
   Evidence: PMID 11323741, 9870464

8. Microsomal Epoxide Hydrolase, EC 3.3.2.9
   Water + 5(S),6(S)-Epoxy-15(R)-Hydroxyeicosatetraenoate <-> 15-Epi-Lipoxin A4  (endoplasmic reticulum)
   Genes: EPHX1
   Evidence: PMID 11323741, 9870464

9. Microsomal Epoxide Hydrolase, EC 3.3.2.9
   Water + 5(S),6(S)-Epoxy-15(R)-Hydroxyeicosatetraenoate <-> 15-Epi-Lipoxin B4  (endoplasmic reticulum)
   Genes: EPHX1
   Evidence: PMID 11323741, 9870464

10. RE2563
   Water + 2-Arachidonoylglycerol <-> Proton + Arachidonate + Glycerol  (cytosol)
   Evidence: PMID 11585048, 12023533

11. Unspecific Monooxygenase, EC 1.14.14.1
   Oxygen + Arachidonate + Flavin Adenine Dinucleotide Reduced -> Water + Flavin Adenine Dinucleotide Oxidized + 5,6-Epoxy-8,11,14-eicosatrienoic Acid  (cytosol)
   Evidence: PMID 8651708

12. Microsomal Epoxide Hydrolase, EC 3.3.2.9, 3.3.2.10
   Water + 5,6-Epoxy-8,11,14-eicosatrienoic Acid -> 5,6-Dihydroxy-8Z,11Z,14Z-Eicosatrienoic Acid  (cytosol)
   Genes: EPHX2 or EPHX1

13. Unspecific Monooxygenase, EC 1.14.14.1
   Oxygen + Arachidonate + Flavin Adenine Dinucleotide Reduced -> Water + Flavin Adenine Dinucleotide Oxidized + 11,12-Epoxyeicosatrienoic Acid  (cytosol)
   Evidence: PMID 8651708

14. Microsomal Epoxide Hydrolase, EC 3.3.2.9, 3.3.2.10
   Water + 11,12-Epoxyeicosatrienoic Acid -> 11,12-Dihydroxy-5Z,8Z,14Z-Eicosatrienoic Acid  (cytosol)
   Genes: EPHX2 or EPHX1

15. Unspecific Monooxygenase, EC 1.14.14.1
   Oxygen + Arachidonate + Flavin Adenine Dinucleotide Reduced -> Water + Flavin Adenine Dinucleotide Oxidized + 8,9-Epoxyeicosatrienoic Acid  (cytosol)
   Evidence: PMID 8651708

16. Microsomal Epoxide Hydrolase, EC 3.3.2.9, 3.3.2.10
   Water + 8,9-Epoxyeicosatrienoic Acid -> 8,9-Dihydroxy-5Z,11Z,14Z-Eicosatrienoic Acid  (cytosol)
   Genes: EPHX2 or EPHX1

17. Unspecific Monooxygenase, EC 1.14.14.1
   Oxygen + Arachidonate + Flavin Adenine Dinucleotide Reduced -> Water + Flavin Adenine Dinucleotide Oxidized + 14,15-Epoxy-5,8,11-Eicosatrienoic Acid  (cytosol)
   Evidence: PMID 8651708

18. Microsomal Epoxide Hydrolase, EC 3.3.2.9, 3.3.2.10
   Water + 14,15-Epoxy-5,8,11-Eicosatrienoic Acid -> 14,15-Dihydroxy-5Z,8Z,11Z-Eicosatrienoic Acid  (cytosol)
   Genes: EPHX2 or EPHX1

19. HMR_0937, EC 1.14.14.1
   Oxygen + Proton + Nicotinamide Adenine Dinucleotide Phosphate - Reduced + Arachidonate -> Water + Nicotinamide Adenine Dinucleotide Phosphate + 16R-Hydroxy-5Z,8Z,11Z,14Z-Eicosatetraenoic Acid  (cytosol)
   Genes: CYP3A43 or CYP2D6 or CYP3A5 or CYP2C18 or CYP2E1 or CYP2J2 or CYP19A1 or CYP1B1 or CYP2C9 or CYP2C8 or CYP1A1 or CYP1A2 or CYP4B1 or CYP2U1 or CYP3A4 or CYP3A7 or CYP2C19 or CYP2S1 or CYP4F11 or CYP4Z1 or CYP4F12 or CYP4X1 or CYP4F8 or CYP2B6 or CYP2F1 or CYP2A13 or CYP2A7 or CYP2A6

20. Unspecific Monooxygenase, EC 1.14.14.1
   Oxygen + Proton + Nicotinamide Adenine Dinucleotide Phosphate - Reduced + Arachidonate -> Water + Nicotinamide Adenine Dinucleotide Phosphate + 19S-Hydroxy-5Z,8Z,11Z,14Z-Eicosatetraenoic Acid  (cytosol)
   Genes: CYP3A43 or CYP2D6 or CYP3A5 or CYP2C18 or CYP2E1 or CYP2J2 or CYP19A1 or CYP1B1 or CYP2C9 or CYP2C8 or CYP1A1 or CYP1A2 or CYP4B1 or CYP2U1 or CYP3A4 or CYP3A7 or CYP2C19 or CYP2S1 or CYP4F11 or CYP4Z1 or CYP4F12 or CYP4X1 or CYP4F8 or CYP2B6 or CYP2F1 or CYP2A13 or CYP2A7 or CYP2A6

21. Unspecific Monooxygenase, EC 1.14.14.1
   Oxygen + Proton + Nicotinamide Adenine Dinucleotide Phosphate - Reduced + Arachidonate -> Water + Nicotinamide Adenine Dinucleotide Phosphate + 5,6-Epoxy-8,11,14-eicosatrienoic Acid  (cytosol)
   Genes: CYP3A43 or CYP2D6 or CYP3A5 or CYP2C18 or CYP2E1 or CYP2J2 or CYP19A1 or CYP1B1 or CYP2C9 or CYP2C8 or CYP1A1 or CYP1A2 or CYP4B1 or CYP2U1 or CYP3A4 or CYP3A7 or CYP2C19 or CYP2S1 or CYP4F11 or CYP4Z1 or CYP4F12 or CYP4X1 or CYP4F8 or CYP2B6 or CYP2F1 or CYP2A13 or CYP2A7 or CYP2A6

22. Unspecific Monooxygenase, EC 1.14.14.1
   Oxygen + Proton + Nicotinamide Adenine Dinucleotide Phosphate - Reduced + Arachidonate -> Water + Nicotinamide Adenine Dinucleotide Phosphate + 8,9-Epoxyeicosatrienoic Acid  (cytosol)
   Genes: CYP3A43 or CYP2D6 or CYP3A5 or CYP2C18 or CYP2E1 or CYP2J2 or CYP19A1 or CYP1B1 or CYP2C9 or CYP2C8 or CYP1A1 or CYP1A2 or CYP4B1 or CYP2U1 or CYP3A4 or CYP3A7 or CYP2C19 or CYP2S1 or CYP4F11 or CYP4Z1 or CYP4F12 or CYP4X1 or CYP4F8 or CYP2B6 or CYP2F1 or CYP2A13 or CYP2A7 or CYP2A6

23. HMR 0950, EC 1.14.14.1
   Oxygen + Proton + Nicotinamide Adenine Dinucleotide Phosphate - Reduced + Arachidonate -> Water + Nicotinamide Adenine Dinucleotide Phosphate + 11,12-Epoxyeicosatrienoic Acid  (cytosol)
   Genes: CYP3A43 or CYP2D6 or CYP3A5 or CYP2C18 or CYP2E1 or CYP2J2 or CYP19A1 or CYP1B1 or CYP2C9 or CYP2C8 or CYP1A1 or CYP1A2 or CYP4B1 or CYP2U1 or CYP3A4 or CYP3A7 or CYP2C19 or CYP2S1 or CYP4F11 or CYP4Z1 or CYP4F12 or CYP4X1 or CYP4F8 or CYP2B6 or CYP2F1 or CYP2A13 or CYP2A7 or CYP2A6

24. HMR 0954, EC 1.14.14.1
   Oxygen + Proton + Nicotinamide Adenine Dinucleotide Phosphate - Reduced + Arachidonate -> Water + Nicotinamide Adenine Dinucleotide Phosphate + 14,15-Epoxy-5,8,11-Eicosatrienoic Acid  (cytosol)
   Genes: CYP3A43 or CYP2D6 or CYP3A5 or CYP2C18 or CYP2E1 or CYP2J2 or CYP19A1 or CYP1B1 or CYP2C9 or CYP2C8 or CYP1A1 or CYP1A2 or CYP4B1 or CYP2U1 or CYP3A4 or CYP3A7 or CYP2C19 or CYP2S1 or CYP4F11 or CYP4Z1 or CYP4F12 or CYP4X1 or CYP4F8 or CYP2B6 or CYP2F1 or CYP2A13 or CYP2A7 or CYP2A6

25. Arachidonate 12-Lipoxygenase, EC 1.13.11.31
   Oxygen + Arachidonate -> 8S-Hydoperoxy-5Z,9E,11Z,14Z-Eicosatetraenoic Acid  (cytosol)
   Genes: ALOX12

26. Arachidonate 12-Lipoxygenase, EC 1.13.11.31
   Oxygen + Arachidonate -> (5Z,8Z,12E,14Z)-(11R)-Hydroperoxyeicosa-5,8,12,14-Tetraenoic Acid (11(R)-HPETE)  (cytosol)
   Genes: ALOX12

27. Microsomal Epoxide Hydrolase, EC 3.3.2.9
   Water + 5(S),6(S)-Epoxy-15(S)-Hydroxy-7E,9E,11Z,13E-Eicosatetraenoic Acid Anion <-> Lipoxin B4  (peroxisome)
   Genes: EPHX2
   Evidence: PMID 11323741, 9870464

28. Microsomal Epoxide Hydrolase, EC 3.3.2.9
   Water + 5(S),6(S)-Epoxy-15(S)-Hydroxy-7E,9E,11Z,13E-Eicosatetraenoic Acid Anion <-> Lipoxin A4  (peroxisome)
   Genes: EPHX2
   Evidence: PMID 11323741, 9870464

29. Arachidonate 5-Lipoxygenase, EC 1.13.11.34
   Oxygen + Proton + Nicotinamide Adenine Dinucleotide Phosphate - Reduced + Leukotriene A4 -> Water + Nicotinamide Adenine Dinucleotide Phosphate + 5(S),6(S)-Epoxy-15(S)-Hydroxy-7E,9E,11Z,13E-Eicosatetraenoic Acid Anion  (cytosol)
   Genes: ALOX12
   Evidence: PMID 10224163, 11323741, 9870464

30. Microsomal Epoxide Hydrolase, EC 3.3.2.9
   Water + 5(S),6(S)-Epoxy-15(S)-Hydroxy-7E,9E,11Z,13E-Eicosatetraenoic Acid Anion <-> Lipoxin B4  (cytosol)
   Genes: EPHX2
   Evidence: PMID 11323741, 9870464

31. Microsomal Epoxide Hydrolase, EC 3.3.2.9
   Water + 5(S),6(S)-Epoxy-15(S)-Hydroxy-7E,9E,11Z,13E-Eicosatetraenoic Acid Anion <-> Lipoxin A4  (cytosol)
   Genes: EPHX2
   Evidence: PMID 11323741, 9870464

32. Arachidonate 5-Lipoxygenase, EC 1.13.11.34
   Proton + Oxygen + Nicotinamide Adenine Dinucleotide Phosphate - Reduced + Leukotriene A4 -> Water + Nicotinamide Adenine Dinucleotide Phosphate + 5(S),6(S)-Epoxy-15(S)-Hydroxy-7E,9E,11Z,13E-Eicosatetraenoic Acid Anion  (nucleus)
   Genes: ALOX5
   Evidence: PMID 10224163, 11323741, 9870464

33. Microsomal Epoxide Hydrolase, EC 3.3.2.9
   Water + 5(S),6(S)-Epoxy-15(S)-Hydroxy-7E,9E,11Z,13E-Eicosatetraenoic Acid Anion <-> Lipoxin B4  (nucleus)
   Evidence: PMID 11323741, 9870464

34. Microsomal Epoxide Hydrolase, EC 3.3.2.9, 3.3.2.10
   Water + 5(S),6(S)-Epoxy-15(S)-Hydroxy-7E,9E,11Z,13E-Eicosatetraenoic Acid Anion <-> Lipoxin A4  (nucleus)
   Genes: EPHX2 or EPHX1
   Evidence: PMID 9870464, 11323741

35. Unspecific Monooxygenase, EC 1.14.14.1
   Oxygen + Arachidonate + Flavin Adenine Dinucleotide Reduced -> Water + Flavin Adenine Dinucleotide Oxidized + 5,6-Epoxy-8,11,14-eicosatrienoic Acid  (endoplasmic reticulum)
   Genes: CYP1A1 or CYP1A2 or CYP2E1 or CYP3A4 or CYP2C8 or CYP2D6 or CYP2A6 or CYP19A1 or CYP2C9 or CYP4B1 or CYP2B6 or CYP3A5 or CYP2A7 or CYP3A7 or CYP2F1 or CYP2C18 or CYP2J2 or CYP4F8 or CYP1B1 or CYP2A13 or CYP4Z1 or CYP4X1 or CYP2S1 or CYP3A43 or CYP4F11 or CYP4F12
   Evidence: PMID 8651708

36. Unspecific Monooxygenase, EC 1.14.14.1
   Oxygen + Arachidonate + Flavin Adenine Dinucleotide Reduced -> Water + Flavin Adenine Dinucleotide Oxidized + 11,12-Epoxyeicosatrienoic Acid  (endoplasmic reticulum)
   Genes: CYP1A1 or CYP1A2 or CYP2E1 or CYP3A4 or CYP2C8 or CYP2D6 or CYP2A6 or CYP19A1 or CYP2C9 or CYP4B1 or CYP2B6 or CYP3A5 or CYP2A7 or CYP3A7 or CYP2F1 or CYP2C18 or CYP2J2 or CYP4F8 or CYP1B1 or CYP2A13 or CYP4Z1 or CYP4X1 or CYP2S1 or CYP3A43 or CYP4F11 or CYP4F12
   Evidence: PMID 8651708

37. Unspecific Monooxygenase, EC 1.14.14.1
   Oxygen + Arachidonate + Flavin Adenine Dinucleotide Reduced -> Water + Flavin Adenine Dinucleotide Oxidized + 8,9-Epoxyeicosatrienoic Acid  (endoplasmic reticulum)
   Genes: CYP1A1 or CYP1A2 or CYP2E1 or CYP3A4 or CYP2C8 or CYP2D6 or CYP2A6 or CYP19A1 or CYP2C9 or CYP4B1 or CYP2B6 or CYP3A5 or CYP2A7 or CYP3A7 or CYP2F1 or CYP2C18 or CYP2J2 or CYP4F8 or CYP1B1 or CYP2A13 or CYP4Z1 or CYP4X1 or CYP2S1 or CYP3A43 or CYP4F11 or CYP4F12
   Evidence: PMID 8651708

38. Unspecific Monooxygenase, EC 1.14.14.1
   Oxygen + Arachidonate + Flavin Adenine Dinucleotide Reduced -> Water + Flavin Adenine Dinucleotide Oxidized + 14,15-Epoxy-5,8,11-Eicosatrienoic Acid  (endoplasmic reticulum)
   Genes: CYP1A1 or CYP1A2 or CYP2E1 or CYP3A4 or CYP2C8 or CYP2D6 or CYP2A6 or CYP19A1 or CYP2C9 or CYP4B1 or CYP2B6 or CYP3A5 or CYP2A7 or CYP3A7 or CYP2F1 or CYP2C18 or CYP2J2 or CYP4F8 or CYP1B1 or CYP2A13 or CYP4Z1 or CYP4X1 or CYP2S1 or CYP3A43 or CYP4F11 or CYP4F12
   Evidence: PMID 8651708

39. Leukotriene-B4 20-Monooxygenase, EC 1.14.13.30
   Oxygen + Proton + Nicotinamide Adenine Dinucleotide Phosphate - Reduced + 5-Hydroxyeicosatetraenoate -> Water + Nicotinamide Adenine Dinucleotide Phosphate + 20-Hydroxy-5S-Hydroxyeicosatetraenoic Acid  (endoplasmic reticulum)
   Genes: CYP4F2 or CYP4F3 or CYP4F22
   Evidence: PMID 1326548, 7929234

40. Arachidonate 5-Lipoxygenase, EC 1.13.11.34
   Oxygen + 2 5-Hydroxyeicosatetraenoate -> 2 5,15-Dihydroxyeicosatetraenoic Acid  (nucleus)
   Genes: ALOX5
   Evidence: PMID 1326548, 7929234

41. Carbonyl Reductase (NADPH), EC 1.1.1.184
   Nicotinamide Adenine Dinucleotide Phosphate + 5-Hydroxyeicosatetraenoate <-> Proton + Nicotinamide Adenine Dinucleotide Phosphate - Reduced + 5-Oxo-(6E,8Z,11Z,14Z)-Eicosatetraenoic Acid  (peroxisome)
   Genes: DHRS4
   Evidence: PMID 1326548, 7929234

42. Arachidonate 12-Lipoxygenase, EC 1.13.11.31
   Oxygen + 2 5-Oxo-(6E,8Z,11Z,14Z)-Eicosatetraenoic Acid -> 2 5-Oxo-12(S)-Hydroxy-Eicosa-6E,8Z,10E,14Z-Tetraenoate  (peroxisome)
   Evidence: PMID 1326548, 7929234

43. Carbonyl Reductase (NADPH), EC 1.1.1.184
   Nicotinamide Adenine Dinucleotide Phosphate + Leukotriene B4 <-> Proton + Nicotinamide Adenine Dinucleotide Phosphate - Reduced + 5-Oxo-12(S)-Hydroxy-Eicosa-6E,8Z,10E,14Z-Tetraenoate  (peroxisome)
   Genes: DHRS4
   Evidence: PMID 1326548, 7929234

44. Arachidonate 5-Lipoxygenase, EC 1.13.11.34
   Oxygen + 2 12-Hydroxyeicosatetraenoate -> 2 Leukotriene B4  (nucleus)
   Genes: ALOX5
   Evidence: PMID 10224163, 2377602, 9837935

45. Leukotriene-B4 20-Monooxygenase, EC 1.14.13.30
   Oxygen + Proton + Nicotinamide Adenine Dinucleotide Phosphate - Reduced + (5Z,9E,14Z)-(8Xi,11R,12S)-11,12-Epoxy-8-Hydroxyicosa-5,9,14-Trienoate -> Water + Nicotinamide Adenine Dinucleotide Phosphate + 20-Oh-Hepoxilin A3  (endoplasmic reticulum)
   Genes: CYP4F2 or CYP4F3 or CYP4F22
   Evidence: PMID 10224163, 2377602, 9837935

46. Microsomal Epoxide Hydrolase, EC 3.3.2.9
   Water + (5Z,9E,14Z)-(8Xi,11R,12S)-11,12-Epoxy-8-Hydroxyicosa-5,9,14-Trienoate <-> (5Z,9E,12S,14Z)-8,11,12-Trihydroxyicosa-5,9,14-Trienoic Acid (Trioxilin A3)  (endoplasmic reticulum)
   Genes: EPHX1
   Evidence: PMID 3942774

47. Microsomal Epoxide Hydrolase, EC 3.3.2.9
   Water + (5Z,9E,14Z)-(8Xi,11R,12S)-11,12-Epoxy-8-Hydroxyicosa-5,9,14-Trienoate <-> (5Z,9E,12S,14Z)-8,11,12-Trihydroxyicosa-5,9,14-Trienoic Acid (Trioxilin A3)  (peroxisome)
   Genes: EPHX2
   Evidence: PMID 3942774

48. Glutathione Peroxidase, EC 1.11.1.9
   12-Hydroperoxyeicosa-5,8,10,14-tetraenoate <-> (5Z,9E,14Z)-(8Xi,11R,12S)-11,12-Epoxy-8-Hydroxyicosa-5,9,14-Trienoate  (cytosol)
   Genes: GPX4
   Evidence: PMID 10224163, 2377602, 3942774, 9837935

49. Leukotriene-B4 20-Monooxygenase, EC 1.14.13.30
   Oxygen + Proton + Nicotinamide Adenine Dinucleotide Phosphate - Reduced + (5Z,9E,14Z)-(8Xi,11R,12S)-11,12-Epoxy-8-Hydroxyicosa-5,9,14-Trienoate -> Water + Nicotinamide Adenine Dinucleotide Phosphate + 20-Oh-Hepoxilin A3  (cytosol)
   Evidence: PMID 10224163, 2377602, 9837935

50. Microsomal Epoxide Hydrolase, EC 3.3.2.9
   Water + (5Z,9E,14Z)-(8Xi,11R,12S)-11,12-Epoxy-8-Hydroxyicosa-5,9,14-Trienoate <-> (5Z,9E,12S,14Z)-8,11,12-Trihydroxyicosa-5,9,14-Trienoic Acid (Trioxilin A3)  (cytosol)
   Genes: EPHX2
   Evidence: PMID 3942774

51. Glutathione Transferase, EC 2.5.1.18
   Reduced Glutathione + (5Z,9E,14Z)-(8Xi,11R,12S)-11,12-Epoxy-8-Hydroxyicosa-5,9,14-Trienoate <-> Hepoxilin A3-C  (cytosol)
   Evidence: PMID 9755286

52. Glutathione Peroxidase, EC 1.11.1.9
   12-Hydroperoxyeicosa-5,8,10,14-tetraenoate <-> (5Z,9E,14Z)-(8Xi,11R,12S)-11,12-Epoxy-8-Hydroxyicosa-5,9,14-Trienoate  (mitochondrion)
   Genes: GPX1 or GPX4
   Evidence: PMID 10224163, 2377602, 3942774, 9837935

53. Glutathione Transferase, EC 2.5.1.18
   Reduced Glutathione + (5Z,9E,14Z)-(8Xi,11R,12S)-11,12-Epoxy-8-Hydroxyicosa-5,9,14-Trienoate <-> Hepoxilin A3-C  (mitochondrion)
   Genes: GSTZ1 or MGST1 or GSTK1
   Evidence: PMID 9755286

54. Glutathione Peroxidase, EC 1.11.1.9
   12-Hydroperoxyeicosa-5,8,10,14-tetraenoate <-> (5Z,9E,14Z)-(8Xi,11R,12S)-11,12-Epoxy-8-Hydroxyicosa-5,9,14-Trienoate  (nucleus)
   Genes: GPX4
   Evidence: PMID 10224163, 2377602, 3942774, 9837935

55. Glutathione Transferase, EC 2.5.1.18
   Reduced Glutathione + (5Z,9E,14Z)-(8Xi,11R,12S)-11,12-Epoxy-8-Hydroxyicosa-5,9,14-Trienoate <-> Hepoxilin A3-C  (endoplasmic reticulum)
   Genes: MGST3 or MGST2 or MGST1
   Evidence: PMID 9755286

56. Glutathione Transferase, EC 2.5.1.18
   Reduced Glutathione + (5Z,9E,14Z)-(8Xi,11R,12S)-11,12-Epoxy-8-Hydroxyicosa-5,9,14-Trienoate <-> Hepoxilin A3-C  (peroxisome)
   Genes: GSTK1
   Evidence: PMID 9755286

57. Arachidonate 12-Lipoxygenase, EC 1.13.11.31
   Oxygen + 2 5-Hydroxyeicosatetraenoate -> 2 Leukotriene B4  (nucleus)
   Evidence: PMID 1326548, 7929234

58. Arachidonate 12-Lipoxygenase, EC 1.13.11.31
   Oxygen + 2 5-Hydroxyeicosatetraenoate -> 2 Leukotriene B4  (endoplasmic reticulum)
   Evidence: PMID 1326548, 7929234

59. Leukotriene-B4 20-Monooxygenase, EC 1.14.13.30
   Oxygen + Proton + Nicotinamide Adenine Dinucleotide Phosphate - Reduced + Leukotriene B4 -> Water + Nicotinamide Adenine Dinucleotide Phosphate + 5,12,20-Trihete  (endoplasmic reticulum)
   Genes: CYP4F2 or CYP4F3 or CYP4F22
   Evidence: PMID 10224163, 2377602, 9837935

60. Arachidonate 12-Lipoxygenase, EC 1.13.11.31
   Oxygen + 2 5-Hydroxyeicosatetraenoate -> 2 Leukotriene B4  (peroxisome)
   Evidence: PMID 1326548, 7929234

61. Glutathione Peroxidase, EC 1.11.1.9
   2 Reduced Glutathione + 5(S)-Hydroperoxyeicosatetraenoic Acid -> Water + Glutathione Disulfide (Oxidized Glutathione) + 5-Hydroxyeicosatetraenoate  (mitochondrion)
   Genes: GPX7 or PRDX6 or GPX8 or GPX4 or GPX2 or GPX6 or GPX3 or GPX5 or GPX1

62. Carbonyl Reductase (NADPH), EC 1.1.1.184
   Nicotinamide Adenine Dinucleotide Phosphate + 5-Hydroxyeicosatetraenoate <-> Proton + Nicotinamide Adenine Dinucleotide Phosphate - Reduced + 5-Oxo-(6E,8Z,11Z,14Z)-Eicosatetraenoic Acid  (mitochondrion)
   Genes: DHRS4
   Evidence: PMID 1326548, 7929234

63. Arachidonate 12-Lipoxygenase, EC 1.13.11.31
   Oxygen + 2 5-Oxo-(6E,8Z,11Z,14Z)-Eicosatetraenoic Acid -> 2 5-Oxo-12(S)-Hydroxy-Eicosa-6E,8Z,10E,14Z-Tetraenoate  (mitochondrion)
   Evidence: PMID 1326548, 7929234

64. Carbonyl Reductase (NADPH), EC 1.1.1.184
   Nicotinamide Adenine Dinucleotide Phosphate + Leukotriene B4 <-> Proton + Nicotinamide Adenine Dinucleotide Phosphate - Reduced + 5-Oxo-12(S)-Hydroxy-Eicosa-6E,8Z,10E,14Z-Tetraenoate  (mitochondrion)
   Genes: DHRS4
   Evidence: PMID 1326548, 7929234

65. Arachidonate 12-Lipoxygenase, EC 1.13.11.31
   Oxygen + 2 5-Hydroxyeicosatetraenoate -> 2 Leukotriene B4  (mitochondrion)
   Evidence: PMID 1326548, 7929234

66. Leukotriene-B4 20-Monooxygenase, EC 1.14.13.30
   Oxygen + Proton + Nicotinamide Adenine Dinucleotide Phosphate - Reduced + 5,12-Dihydroxy-6,8,10,14-Eicosatetraenoic Acid -> Water + Nicotinamide Adenine Dinucleotide Phosphate + 5,12,20-Trihete  (cytosol)
   Genes: CYP4F11 or CYP4F22 or CYP4F2 or CYP4F8 or CYP4F3
   Evidence: PMID 9837935, 2377602, 10224163

67. Arachidonate 15-Lipoxygenase, EC 1.13.11.33
   Oxygen + Arachidonate -> 15S-Hydroperoxyeicosatetraenoate  (nucleus)
   Genes: ALOX15 or ALOX15B

68. Arachidonate 5-Lipoxygenase, EC 1.13.11.34
   Oxygen + 15S-Hydroperoxyeicosatetraenoate -> Hydrogen Peroxide + 5(S),6(S)-Epoxy-15(S)-Hydroxy-7E,9E,11Z,13E-Eicosatetraenoic Acid Anion  (nucleus)
   Genes: ALOX5
   Evidence: PMID 11323741, 9870464

69. Arachidonate 12-Lipoxygenase, EC 1.13.11.31
   15S-Hydroperoxyeicosatetraenoate <-> 14,15-Dihete  (nucleus)
   Evidence: PMID 10224163

70. Arachidonate 5-Lipoxygenase, EC 1.13.11.34
   Oxygen + 2 14,15-Dihete -> 2 Lipoxin B4  (nucleus)
   Genes: ALOX5
   Evidence: PMID 11323741, 9870464

71. Arachidonate 15-Lipoxygenase, EC 1.13.11.33
   Oxygen + Arachidonate -> 15S-Hydroperoxyeicosatetraenoate  (endoplasmic reticulum)
   Genes: ALOX15 or ALOX15B

72. Arachidonate 5-Lipoxygenase, EC 1.13.11.34
   Oxygen + 15S-Hydroperoxyeicosatetraenoate -> Hydrogen Peroxide + 5(S),6(S)-Epoxy-15(S)-Hydroxy-7E,9E,11Z,13E-Eicosatetraenoic Acid Anion  (endoplasmic reticulum)
   Evidence: PMID 11323741, 9870464

73. Microsomal Epoxide Hydrolase, EC 3.3.2.9
   Water + 5(S),6(S)-Epoxy-15(S)-Hydroxy-7E,9E,11Z,13E-Eicosatetraenoic Acid Anion <-> Lipoxin B4  (endoplasmic reticulum)
   Genes: EPHX1
   Evidence: PMID 11323741, 9870464

74. Microsomal Epoxide Hydrolase, EC 3.3.2.9
   Water + 5(S),6(S)-Epoxy-15(S)-Hydroxy-7E,9E,11Z,13E-Eicosatetraenoic Acid Anion <-> Lipoxin A4  (endoplasmic reticulum)
   Genes: EPHX1
   Evidence: PMID 11323741, 9870464

75. Arachidonate 15-Lipoxygenase, EC 1.13.11.33
   Oxygen + Arachidonate -> 15S-Hydroperoxyeicosatetraenoate  (peroxisome)
   Genes: ALOX15 or ALOX15B

76. (15S)-15-Hydroxy-5, 8, 11-Cis-13-Trans-Icosatetraenoate:NADP+ 15-Oxidoreductase, EC 1.1.1.232
   Nicotinamide Adenine Dinucleotide Phosphate + 15S-Hydroxy-5Z,8Z,11Z,13E-Eicosatetraenoic Acid -> Proton + Nicotinamide Adenine Dinucleotide Phosphate - Reduced + 15-Oxo-5Z,8Z,11Z,13E-Eicosatetraenoic Acid  (cytosol)

77. 15-Hydroxyicosatetraenoate Dehydrogenase, EC 1.1.1.232
   Nicotinamide Adenine Dinucleotide + 15S-Hydroxy-5Z,8Z,11Z,13E-Eicosatetraenoic Acid -> Proton + Nicotinamide Adenine Dinucleotide - Reduced + 15-Oxo-5Z,8Z,11Z,13E-Eicosatetraenoic Acid  (cytosol)

78. Unspecific Monooxygenase, EC 1.14.14.1
   11,12,15-Trihydroxyeicosatrienoic Acid <-> Water + 11,12-Epoxy-15S-Hydroxy-5Z,8Z,13E-Eicosatrienoic Acid  (cytosol)
   Genes: CYP3A43 or CYP2D6 or CYP3A5 or CYP2C18 or CYP2E1 or CYP2J2 or CYP19A1 or CYP1B1 or CYP2C9 or CYP2C8 or CYP1A1 or CYP1A2 or CYP4B1 or CYP2U1 or CYP3A4 or CYP3A7 or CYP2C19 or CYP2S1 or CYP4F11 or CYP4Z1 or CYP4F12 or CYP4X1 or CYP4F8 or CYP2B6 or CYP2F1 or CYP2A13 or CYP2A7 or CYP2A6

79. HMR_0991, EC 1.14.14.1
   15S-Hydroperoxyeicosatetraenoate <-> 11,12-Epoxy-15S-Hydroxy-5Z,8Z,13E-Eicosatrienoic Acid  (cytosol)
   Genes: CYP3A43 or CYP2D6 or CYP3A5 or CYP2C18 or CYP2E1 or CYP2J2 or CYP19A1 or CYP1B1 or CYP2C9 or CYP2C8 or CYP1A1 or CYP1A2 or CYP4B1 or CYP2U1 or CYP3A4 or CYP3A7 or CYP2C19 or CYP2S1 or CYP4F11 or CYP4Z1 or CYP4F12 or CYP4X1 or CYP4F8 or CYP2B6 or CYP2F1 or CYP2A13 or CYP2A7 or CYP2A6

80. Unspecific Monooxygenase, EC 1.14.14.1
   11,14,15-Trihydroxy-5Z,8Z,12E-Eicosatrienoic Acid <-> Water + 11-Hydroxy-14,15-Epoxy-5Z,8Z,12E-Eicosatrienoic Acid  (cytosol)
   Genes: CYP3A43 or CYP2D6 or CYP3A5 or CYP2C18 or CYP2E1 or CYP2J2 or CYP19A1 or CYP1B1 or CYP2C9 or CYP2C8 or CYP1A1 or CYP1A2 or CYP4B1 or CYP2U1 or CYP3A4 or CYP3A7 or CYP2C19 or CYP2S1 or CYP4F11 or CYP4Z1 or CYP4F12 or CYP4X1 or CYP4F8 or CYP2B6 or CYP2F1 or CYP2A13 or CYP2A7 or CYP2A6

81. Unspecific Monooxygenase, EC 1.14.14.1
   11-Hydroxy-14,15-Epoxy-5Z,8Z,12E-Eicosatrienoic Acid <-> 15S-Hydroperoxyeicosatetraenoate  (cytosol)
   Genes: CYP3A43 or CYP2D6 or CYP3A5 or CYP2C18 or CYP2E1 or CYP2J2 or CYP19A1 or CYP1B1 or CYP2C9 or CYP2C8 or CYP1A1 or CYP1A2 or CYP4B1 or CYP2U1 or CYP3A4 or CYP3A7 or CYP2C19 or CYP2S1 or CYP4F11 or CYP4Z1 or CYP4F12 or CYP4X1 or CYP4F8 or CYP2B6 or CYP2F1 or CYP2A13 or CYP2A7 or CYP2A6

82. Arachidonate 5-Lipoxygenase, EC 1.13.11.34
   Oxygen + 15S-Hydroperoxyeicosatetraenoate -> Hydrogen Peroxide + 5(S),6(S)-Epoxy-15(S)-Hydroxy-7E,9E,11Z,13E-Eicosatetraenoic Acid Anion  (cytosol)
   Evidence: PMID 11323741, 9870464

83. Arachidonate 12-Lipoxygenase, EC 1.13.11.31
   15S-Hydroperoxyeicosatetraenoate <-> 14,15-Dihete  (cytosol)
   Genes: ALOX12
   Evidence: PMID 10224163

84. Arachidonate 5-Lipoxygenase, EC 1.13.11.34
   Oxygen + 2 14,15-Dihete -> 2 Lipoxin B4  (cytosol)
   Evidence: PMID 11323741, 9870464

85. Glutathione: 15-HPETE Oxidoreductase, EC 1.11.1.9
   Water + Glutathione Disulfide (Oxidized Glutathione) + 15S-Hydroxy-5Z,8Z,11Z,13E-Eicosatetraenoic Acid <-> 15S-Hydroperoxyeicosatetraenoate + 2 Reduced Glutathione  (cytosol)
   Genes: GPX7 or PRDX6 or GPX8 or GPX4 or GPX2 or GPX6 or GPX3 or GPX5 or GPX1

86. Glutathione Peroxidase, EC 1.11.1.9
   5(S)-Hydroperoxyeicosatetraenoic Acid + 2 Reduced Glutathione -> Water + Glutathione Disulfide (Oxidized Glutathione) + 5-Hydroxyeicosatetraenoate  (cytosol)
   Genes: GPX7 or PRDX6 or GPX8 or GPX4 or GPX2 or GPX6 or GPX3 or GPX5 or GPX1

87. Leukotriene-B4 20-Monooxygenase, EC 1.14.13.30
   Oxygen + Proton + Nicotinamide Adenine Dinucleotide Phosphate - Reduced + 5-Hydroxyeicosatetraenoate -> Water + Nicotinamide Adenine Dinucleotide Phosphate + 20-Hydroxy-5S-Hydroxyeicosatetraenoic Acid  (cytosol)
   Evidence: PMID 1326548, 7929234

88. Arachidonate 5-Lipoxygenase, EC 1.13.11.34
   Oxygen + 2 5-Hydroxyeicosatetraenoate -> 2 5,15-Dihydroxyeicosatetraenoic Acid  (cytosol)
   Evidence: PMID 1326548, 7929234

89. Carbonyl Reductase (NADPH), EC 1.1.1.184
   Nicotinamide Adenine Dinucleotide Phosphate + 5-Hydroxyeicosatetraenoate <-> Proton + Nicotinamide Adenine Dinucleotide Phosphate - Reduced + 5-Oxo-(6E,8Z,11Z,14Z)-Eicosatetraenoic Acid  (cytosol)
   Genes: CBR3 or CBR1
   Evidence: PMID 1326548, 7929234

90. Arachidonate 12-Lipoxygenase, EC 1.13.11.31
   Oxygen + 2 5-Oxo-(6E,8Z,11Z,14Z)-Eicosatetraenoic Acid -> 2 5-Oxo-12(S)-Hydroxy-Eicosa-6E,8Z,10E,14Z-Tetraenoate  (cytosol)
   Genes: ALOX12
   Evidence: PMID 1326548, 7929234

91. RE3469
   5-Oxo-12(S)-Hydroxy-Eicosa-6E,8Z,10E,14Z-Tetraenoate <-> 5-Oxo-6-Trans-Leukotriene B4  (cytosol)
   Evidence: PMID 1326548, 7929234

92. HMR 0979, EC 1.14.14.1
   Oxygen + 2 5-Oxo-(6E,8Z,11Z,14Z)-Eicosatetraenoic Acid <-> 2 5-Oxo-6-Trans-Leukotriene B4  (cytosol)
   Evidence: PMID 1326548, 7929234

93. Carbonyl Reductase (NADPH), EC 1.1.1.184
   Nicotinamide Adenine Dinucleotide Phosphate + Leukotriene B4 <-> Proton + Nicotinamide Adenine Dinucleotide Phosphate - Reduced + 5-Oxo-12(S)-Hydroxy-Eicosa-6E,8Z,10E,14Z-Tetraenoate  (cytosol)
   Genes: CBR3 or CBR1
   Evidence: PMID 1326548, 7929234

94. Carbonyl Reductase (NADPH), EC 1.1.1.184
   Nicotinamide Adenine Dinucleotide Phosphate + 5,12-Dihydroxy-6,8,10,14-Eicosatetraenoic Acid <-> Proton + Nicotinamide Adenine Dinucleotide Phosphate - Reduced + 5-Oxo-(6E,8Z,11Z,14Z)-Eicosatetraenoic Acid  (cytosol)
   Genes: DHRS4 or CBR1 or CBR3
   Evidence: PMID 7929234, 1326548

95. Arachidonate 12-Lipoxygenase, EC 1.13.11.31
   Oxygen + 2 5-Hydroxyeicosatetraenoate -> 2 Leukotriene B4  (cytosol)
   Genes: ALOX12
   Evidence: PMID 1326548, 7929234

96. Leukotriene-B4 20-Monooxygenase, EC 1.14.13.30
   Oxygen + Proton + Nicotinamide Adenine Dinucleotide Phosphate - Reduced + Leukotriene B4 -> Water + Nicotinamide Adenine Dinucleotide Phosphate + 5,12,20-Trihete  (cytosol)
   Evidence: PMID 10224163, 2377602, 9837935

97. Arachidonate 12-Lipoxygenase, EC 1.13.11.31
   12-Hydroperoxyeicosa-5,8,10,14-tetraenoate + 2 Reduced Glutathione -> Water + Glutathione Disulfide (Oxidized Glutathione) + 12-Hydroxyeicosatetraenoate  (cytosol)
   Genes: ALOX12

98. Arachidonate 5-Lipoxygenase, EC 1.13.11.34
   Oxygen + 2 12-Hydroxyeicosatetraenoate -> 2 Leukotriene B4  (cytosol)
   Evidence: PMID 10224163, 2377602, 9837935

99. Leukotriene-B4 20-Monooxygenase, EC 1.14.13.30
   Oxygen + Proton + Nicotinamide Adenine Dinucleotide Phosphate - Reduced + 12-Hydroxyeicosatetraenoate -> Water + Nicotinamide Adenine Dinucleotide Phosphate + 5,8,10,14-Eicosatetraenoicacid (12,20-Dihete)  (cytosol)
   Evidence: PMID 3040745

100. Arachidonate:Oxygen 12-Oxidoreductase, EC 1.13.11.31
   Arachidonate + Oxygen -> 12-Hydroperoxyeicosa-5,8,10,14-tetraenoate  (extracellular space)
   Genes: ALOX12

101. Glutathione Peroxidase, EC 1.11.1.9
   12-Hydroperoxyeicosa-5,8,10,14-tetraenoate <-> (5Z,9E,14Z)-(8Xi,11R,12S)-11,12-Epoxy-8-Hydroxyicosa-5,9,14-Trienoate  (extracellular space)
   Genes: GPX5 or GPX6 or GPX7 or GPX3
   Evidence: PMID 10224163, 2377602, 3942774, 9837935

102. Arachidonate:Oxygen 12-Oxidoreductase, EC 1.13.11.31
   Oxygen + Arachidonate -> 12-Hydroperoxyeicosa-5,8,10,14-tetraenoate  (endoplasmic reticulum)
   Genes: ALOX12

103. Arachidonate 12-Lipoxygenase, EC 1.13.11.31
   2 Reduced Glutathione + 12-Hydroperoxyeicosa-5,8,10,14-tetraenoate -> Water + 12-Hydroxyeicosatetraenoate + Glutathione Disulfide (Oxidized Glutathione)  (endoplasmic reticulum)
   Genes: ALOX12

104. Arachidonate 5-Lipoxygenase, EC 1.13.11.34
   Oxygen + 2 12-Hydroxyeicosatetraenoate -> 2 Leukotriene B4  (endoplasmic reticulum)
   Evidence: PMID 10224163, 2377602, 9837935

105. Leukotriene-B4 20-Monooxygenase, EC 1.14.13.30
   Oxygen + Proton + Nicotinamide Adenine Dinucleotide Phosphate - Reduced + 12-Hydroxyeicosatetraenoate -> Water + Nicotinamide Adenine Dinucleotide Phosphate + 5,8,10,14-Eicosatetraenoicacid (12,20-Dihete)  (endoplasmic reticulum)
   Genes: CYP4F2 or CYP4F3 or CYP4F22
   Evidence: PMID 3040745

106. Arachidonate 5-Lipoxygenase, EC 1.13.11.34
   Oxygen + 2 Proton + 12-Hydroxyeicosatetraenoate -> Water + Leukotriene B4  (endoplasmic reticulum)
   Genes: ALOX5
   Evidence: PMID 9837935, 2377602, 10224163

107. Arachidonate:Oxygen 12-Oxidoreductase, EC 1.13.11.31
   Oxygen + Arachidonate -> 12-Hydroperoxyeicosa-5,8,10,14-tetraenoate  (peroxisome)
   Genes: ALOX12

108. 12-HPETE Hydroxymutase, EC 5.4.4.-
   12-Hydroperoxyeicosa-5,8,10,14-tetraenoate <-> 10-Hydroxy-11S,12S-Epoxy-5Z,8Z,14Z-Eicosatrienoic Acid  (cytosol)

109. Hepoxilin B3 Hydrolase, EC 1.3.1.-
   Water + 10-Hydroxy-11S,12S-Epoxy-5Z,8Z,14Z-Eicosatrienoic Acid <-> 10,11S,12R-Trihydroxy-5Z,8Z,14Z-Eicosatrienoic Acid  (cytosol)

110. (5Z, 13E)- (15S)-9Alpha, 11Alpha, 15-Trihydroxyprosta-5, 13-Dienoate:NAD+ 15-Oxidoreductase
   Proton + Nicotinamide Adenine Dinucleotide - Reduced + 9S,11R-Dihydroxy-15-Oxo-5Z,13E-Prostadienoic Acid <-> Nicotinamide Adenine Dinucleotide + Prostaglandin F2Alpha  (cytosol)

111. HMR_1374
   Water + 11-Oxo-5Z,9,12E,14E-Prostatetraenoic Acid <-> Delta12-Prostaglandin J2  (cytosol)

Genes: EPHX2, EPHX1, ALOX5, ALOX12, CYP1A1, CYP1A2, CYP2E1, CYP3A4, CYP2C8, CYP2D6, CYP2A6, CYP19A1, CYP2C9, CYP4B1, CYP2B6, CYP3A5, CYP2A7, CYP3A7, CYP2F1, CYP2C18, CYP2J2, CYP4F8, CYP1B1, CYP2A13, CYP4Z1, CYP4X1, CYP2S1, CYP3A43, CYP4F11, CYP4F12, CBR3, CBR1, DHRS4, CYP4F2, CYP4F3, CYP4F22, GPX4, GPX5, GPX6, GPX7, GPX3, GPX1, GSTZ1, MGST1, GSTK1, MGST3, MGST2, CYP2U1, CYP2C19, PRDX6, GPX8, GPX2, ALOX15, ALOX15B